AGORA2 Streptococcus pneumoniae SP14 BS292: Fatty acid synthesis
Organism: Streptococcus pneumoniae SP14 BS292
92 reactions and 3 genes.

- 10-methyl-undecanoyl-ACP + proton + Malonyl-[acyl-carrier protein] => 12-methyl-3-oxo-tridecanoyl-ACP + acyl carrier protein + Carbon dioxide in the cytosol. 10-methyl-undecanoyl-ACPmalonyl-[acyl-carrier-protein] C-acyltransferase (decarboxylating) (EC 2.3.1.41), encoded by CGSSP14BS292_RS19965 and CGSSP14BS292_RS19940. MetaNetX MNXR47572.
- 12-methyl-3-oxo-tridecanoyl-ACP + proton + Nicotinamide adenine dinucleotide phosphate - reduced <=> 12-methyl-3-hydroxy-tridecanoyl-ACP + Nicotinamide adenine dinucleotide phosphate in the cytosol. 12-methyl-3-oxo-tridecanoyl-ACPNADP+ oxidoreductase (EC 1.1.1.100), encoded by CGSSP14BS292_RS19960. MetaNetX MNXR27700.
- 12-methyl-tridecanoyl-ACP + proton + Malonyl-[acyl-carrier protein] => 14-methyl-3-oxo-pentadecanoyl-ACP + acyl carrier protein + Carbon dioxide in the cytosol. 12-methyl-tridecanoyl-ACPmalonyl-[acyl-carrier-protein] C-acyltransferase (decarboxylating) (EC 2.3.1.41), encoded by CGSSP14BS292_RS19965 and CGSSP14BS292_RS19940. MetaNetX MNXR47573.
- 14-methyl-3-oxo-pentadecanoyl-ACP + proton + Nicotinamide adenine dinucleotide phosphate - reduced <=> 14-methyl-3-hydroxy-pentadecanoyl-ACP + Nicotinamide adenine dinucleotide phosphate in the cytosol. 14-methyl-3-oxo-pentadecanoyl-ACPNADP+ oxidoreductase (EC 1.1.1.100), encoded by CGSSP14BS292_RS19960. MetaNetX MNXR27704.
- 2-methylpropionyl-ACP,isobutyryl-ACP + proton + Malonyl-[acyl-carrier protein] => 4-methyl-3-oxo-pentanoyl-ACP + acyl carrier protein + Carbon dioxide in the cytosol. 2-methylpropionyl-ACPmalonyl-[acyl-carrier-protein] C-acyltransferase (decarboxylating) (EC 2.3.1.41), encoded by CGSSP14BS292_RS19940 and CGSSP14BS292_RS19965. MetaNetX MNXR47568.
- 4-methyl-3-oxo-pentanoyl-ACP + proton + Nicotinamide adenine dinucleotide phosphate - reduced <=> 4-methyl-3-hydroxy-pentanoyl-ACP + Nicotinamide adenine dinucleotide phosphate in the cytosol. 4-methyl-3-oxo-pentanoyl-ACPNADP+ oxidoreductase (EC 1.1.1.100), encoded by CGSSP14BS292_RS19960. MetaNetX MNXR27684.
- 3-methylbutanoyl-ACP,isovaleryl-ACP + proton + Malonyl-[acyl-carrier protein] => 5-methyl-3-oxo-hexanoyl-ACP + acyl carrier protein + Carbon dioxide in the cytosol. 3-methylbutanoyl-ACPmalonyl-[acyl-carrier-protein] C-acyltransferase (decarboxylating) (EC 2.3.1.41), encoded by CGSSP14BS292_RS19965 and CGSSP14BS292_RS19940. MetaNetX MNXR47561.
- 5-methyl-3-oxo-hexanoyl-ACP + proton + Nicotinamide adenine dinucleotide phosphate - reduced <=> 5-methyl-3-hydroxy-hexanoyl-ACP + Nicotinamide adenine dinucleotide phosphate in the cytosol. 5-methyl-3-oxo-hexanoyl-ACPNADP+ oxidoreductase (EC 1.1.1.100), encoded by CGSSP14BS292_RS19960. MetaNetX MNXR27659.
- 5-methyl-3-hydroxy-hexanoyl-ACP => 5-methyl-trans-hex-2-enoyl-ACP + Water in the cytosol. 5-methyl-3-hydroxy-hexanoyl-ACP hydro-lyase (EC 4.2.1.59), no gene assigned. MetaNetX MNXR27660.
- 5-methyl-trans-hex-2-enoyl-ACP + proton + Nicotinamide adenine dinucleotide phosphate - reduced => 5-methyl-hexanoyl-ACP + Nicotinamide adenine dinucleotide phosphate in the cytosol. 5mthex2eACP[c][e]:nad[c]P+ oxidoreductase (A-specific) (EC 1.3.1.10), no gene assigned. MetaNetX MNXR27661.
- 5-methyl-hexanoyl-ACP + proton + Malonyl-[acyl-carrier protein] => 7-methyl-3-oxo-octanoyl-ACP + acyl carrier protein + Carbon dioxide in the cytosol. 5-methyl-hexanoyl-ACPmalonyl-[acyl-carrier-protein] C-acyltransferase (decarboxylating) (EC 2.3.1.41), encoded by CGSSP14BS292_RS19940 and CGSSP14BS292_RS19965. MetaNetX MNXR47562.
- 7-methyl-3-oxo-octanoyl-ACP + proton + Nicotinamide adenine dinucleotide phosphate - reduced <=> 7-methyl-3-hydroxy-octanoyl-ACP + Nicotinamide adenine dinucleotide phosphate in the cytosol. 7-methyl-3-oxo-octanoyl-ACPNADP+ oxidoreductase (EC 1.1.1.100), encoded by CGSSP14BS292_RS19960. MetaNetX MNXR27663.
- 7-methyl-3-hydroxy-octanoyl-ACP => 7-methyl-trans-oct-2-enoyl-ACP + Water in the cytosol. 7-methyl-3-hydroxy-octanoyl-ACP hydro-lyase (EC 4.2.1.59), no gene assigned. MetaNetX MNXR27664.
- 7-methyl-trans-oct-2-enoyl-ACP + proton + Nicotinamide adenine dinucleotide phosphate - reduced => 7-methyl-octanoyl-ACP + Nicotinamide adenine dinucleotide phosphate in the cytosol. 7mtoct2eACP[c][e]:nad[c]P+ oxidoreductase (A-specific) (EC 1.3.1.10), no gene assigned. MetaNetX MNXR27665.
- 7-methyl-octanoyl-ACP + proton + Malonyl-[acyl-carrier protein] => 9-methyl-3-oxo-decanoyl-ACP + acyl carrier protein + Carbon dioxide in the cytosol. 7-methyl-octanoyl-ACPmalonyl-[acyl-carrier-protein] C-acyltransferase (decarboxylating) (EC 2.3.1.41), encoded by CGSSP14BS292_RS19965 and CGSSP14BS292_RS19940. MetaNetX MNXR47563.
- 9-methyl-3-oxo-decanoyl-ACP + proton + Nicotinamide adenine dinucleotide phosphate - reduced <=> 9-methyl-3-hydroxy-decanoyl-ACP + Nicotinamide adenine dinucleotide phosphate in the cytosol. 9-methyl-3-oxo-decanoyl-ACPNADP+ oxidoreductase (EC 1.1.1.100), encoded by CGSSP14BS292_RS19960. MetaNetX MNXR27667.
- 9-methyl-3-hydroxy-decanoyl-ACP => 9-methyl-trans-dec-2-enoyl-ACP + Water in the cytosol. 9-methyl-3-hydroxy-decanoyl-ACP hydro-lyase (EC 4.2.1.59), no gene assigned. MetaNetX MNXR27668.
- 9-methyl-trans-dec-2-enoyl-ACP + proton + Nicotinamide adenine dinucleotide - reduced => 9-methyl-decanoyl-ACP + Nicotinamide adenine dinucleotide in the cytosol. 9-methyl-trans-dec-2-enoyl-ACPNAD+ oxidoreductase (A-specific) (EC 1.3.1.9), no gene assigned. MetaNetX MNXR27715.
- 9-methyl-decanoyl-ACP + proton + Malonyl-[acyl-carrier protein] => 11-methyl-3-oxo-dodecanoyl-ACP + acyl carrier protein + Carbon dioxide in the cytosol. 9-methyl-decanoyl-ACPmalonyl-[acyl-carrier-protein] C-acyltransferase (decarboxylating) (EC 2.3.1.41), encoded by CGSSP14BS292_RS19965 and CGSSP14BS292_RS19940. MetaNetX MNXR47564.
- 11-methyl-3-oxo-dodecanoyl-ACP + proton + Nicotinamide adenine dinucleotide phosphate - reduced <=> 11-methyl-3-hydroxy-dodecanoyl-ACP + Nicotinamide adenine dinucleotide phosphate in the cytosol. 11-methyl-3-oxo-dodecanoyl-ACPNADP+ oxidoreductase (EC 1.1.1.100), encoded by CGSSP14BS292_RS19960. MetaNetX MNXR27671.
- 11-methyl-3-hydroxy-dodecanoyl-ACP => 11-methyl-trans-dodec-2-enoyl-ACP + Water in the cytosol. 11-methyl-3-hydroxy-dodecanoyl-ACP hydro-lyase (EC 4.2.1.59), no gene assigned. MetaNetX MNXR27672.
- 11-methyl-trans-dodec-2-enoyl-ACP + proton + Nicotinamide adenine dinucleotide - reduced => 11-methyl-dodecanoyl-ACP + Nicotinamide adenine dinucleotide in the cytosol. 11-methyl-trans-dodec-2-enoyl-ACPNAD+ oxidoreductase (A-specific) (EC 1.3.1.9), no gene assigned. MetaNetX MNXR27716.
- 11-methyl-dodecanoyl-ACP + proton + Malonyl-[acyl-carrier protein] => 13-methyl-3-oxo-tetra-decanoyl-ACP + acyl carrier protein + Carbon dioxide in the cytosol. 11-methyl-dodecanoyl-ACPmalonyl-[acyl-carrier-protein] C-acyltransferase (decarboxylating) (EC 2.3.1.41), encoded by CGSSP14BS292_RS19940 and CGSSP14BS292_RS19965. MetaNetX MNXR47565.
- 13-methyl-3-oxo-tetra-decanoyl-ACP + proton + Nicotinamide adenine dinucleotide phosphate - reduced <=> 13-methyl-3-hydroxy-tetra-decanoyl-ACP + Nicotinamide adenine dinucleotide phosphate in the cytosol. 13-methyl-3-oxo-tetra-decanoyl-ACPNADP+ oxidoreductase (EC 1.1.1.100), encoded by CGSSP14BS292_RS19960. MetaNetX MNXR27675.
- 13-methyl-3-hydroxy-tetra-decanoyl-ACP => 13-methyl-trans-tetra-dec-2-enoyl-ACP + Water in the cytosol. 13-methyl-3-hydroxy-tetra-decanoyl-ACP hydro-lyase (EC 4.2.1.59), no gene assigned. MetaNetX MNXR27676.
- 13-methyl-trans-tetra-dec-2-enoyl-ACP + proton + Nicotinamide adenine dinucleotide - reduced => 13-methyl-tetra-decanoyl-ACP + Nicotinamide adenine dinucleotide in the cytosol. 13-methyl-trans-tetra-dec-2-enoyl-ACPNAD+ oxidoreductase (A-specific) (EC 1.3.1.9), no gene assigned. MetaNetX MNXR27717.
- 13-methyl-tetra-decanoyl-ACP + proton + Malonyl-[acyl-carrier protein] => 15-methyl-3-oxo-hexa-decanoyl-ACP + acyl carrier protein + Carbon dioxide in the cytosol. 13-methyl-tetra-decanoyl-ACPmalonyl-[acyl-carrier-protein] C-acyltransferase (decarboxylating) (EC 2.3.1.41), encoded by CGSSP14BS292_RS19965 and CGSSP14BS292_RS19940. MetaNetX MNXR47566.
- 15-methyl-3-oxo-hexa-decanoyl-ACP + proton + Nicotinamide adenine dinucleotide phosphate - reduced <=> 15-methyl-3-hydroxy-hexa-decanoyl-ACP + Nicotinamide adenine dinucleotide phosphate in the cytosol. 15-methyl-3-oxo-hexa-decanoyl-ACPNADP+ oxidoreductase (EC 1.1.1.100), encoded by CGSSP14BS292_RS19960. MetaNetX MNXR27679.
- 15-methyl-3-hydroxy-hexa-decanoyl-ACP => 15-methyl-trans-hexa-dec-2-enoyl-ACP + Water in the cytosol. 15-methyl-3-hydroxy-hexa-decanoyl-ACP hydro-lyase (EC 4.2.1.59), no gene assigned. MetaNetX MNXR27680.
- 15-methyl-trans-hexa-dec-2-enoyl-ACP + proton + Nicotinamide adenine dinucleotide phosphate - reduced => 15-methyl-hexa-decanoyl-ACP + Nicotinamide adenine dinucleotide phosphate in the cytosol. 15mtpalm2eACP[c][e]:nad[c]P+ oxidoreductase (A-specific) (EC 1.3.1.10), no gene assigned. MetaNetX MNXR27681.
- 2-methylbutanoyl-ACP,2-methylbutyryl-ACP + proton + Malonyl-[acyl-carrier protein] => 4-methyl-3-oxo-hexanoyl-ACP + acyl carrier protein + Carbon dioxide in the cytosol. 4-methyl-3-oxo-hexanoyl-ACPmalonyl-[acyl-carrier-protein] C-acyltransferase (decarboxylating) (EC 2.3.1.41), encoded by CGSSP14BS292_RS19940 and CGSSP14BS292_RS19965. MetaNetX MNXR47554.
- 4-methyl-3-oxo-hexanoyl-ACP + proton + Nicotinamide adenine dinucleotide phosphate - reduced <=> 4-methyl-3-hydroxy-hexanoyl-ACP + Nicotinamide adenine dinucleotide phosphate in the cytosol. 4-methyl-3-oxo-hexanoyl-ACPNADP+ oxidoreductase (EC 1.1.1.100), encoded by CGSSP14BS292_RS19960. MetaNetX MNXR27634.
- 4-methyl-3-hydroxy-hexanoyl-ACP => 4-methyl-trans-hex-2-enoyl-ACP + Water in the cytosol. 4-methyl-3-hydroxy-hexanoyl-ACP hydro-lyase (EC 4.2.1.59), no gene assigned. MetaNetX MNXR27635.
- 4-methyl-trans-hex-2-enoyl-ACP + proton + Nicotinamide adenine dinucleotide phosphate - reduced => 4-methyl-hexanoyl-ACP + Nicotinamide adenine dinucleotide phosphate in the cytosol. 4mthex2eACP[c][e]:nad[c]P+ oxidoreductase (A-specific) (EC 1.3.1.10), no gene assigned. MetaNetX MNXR27636.
- 4-methyl-hexanoyl-ACP + proton + Malonyl-[acyl-carrier protein] => 6-methyl-3-oxo-octanoyl-ACP + acyl carrier protein + Carbon dioxide in the cytosol. 4-methyl-hexanoyl-ACPmalonyl-[acyl-carrier-protein] C-acyltransferase (decarboxylating) (EC 2.3.1.41), encoded by CGSSP14BS292_RS19965 and CGSSP14BS292_RS19940. MetaNetX MNXR47555.
- 6-methyl-3-oxo-octanoyl-ACP + proton + Nicotinamide adenine dinucleotide phosphate - reduced <=> 6-methyl-3-hydroxy-octanoyl-ACP + Nicotinamide adenine dinucleotide phosphate in the cytosol. 6-methyl-3-oxo-octanoyl-ACPNADP+ oxidoreductase (EC 1.1.1.100), encoded by CGSSP14BS292_RS19960. MetaNetX MNXR27638.
- 6-methyl-3-hydroxy-octanoyl-ACP => 6-methyl-trans-oct-2-enoyl-ACP + Water in the cytosol. 6-methyl-3-hydroxy-octanoyl-ACP hydro-lyase (EC 4.2.1.59), no gene assigned. MetaNetX MNXR27639.
- 6-methyl-trans-oct-2-enoyl-ACP + proton + Nicotinamide adenine dinucleotide - reduced => 6-methyl-octanoyl-ACP + Nicotinamide adenine dinucleotide in the cytosol. 6-methyl-trans-oct-2-enoyl-ACPNAD+ oxidoreductase (A-specific) (EC 1.3.1.9), no gene assigned. MetaNetX MNXR27708.
- 6-methyl-octanoyl-ACP + proton + Malonyl-[acyl-carrier protein] => 8-methyl-3-oxo-decanoyl-ACP + acyl carrier protein + Carbon dioxide in the cytosol. 6-methyl-octanoyl-ACPmalonyl-[acyl-carrier-protein] C-acyltransferase (decarboxylating) (EC 2.3.1.41), encoded by CGSSP14BS292_RS19940 and CGSSP14BS292_RS19965. MetaNetX MNXR47556.
- 8-methyl-3-oxo-decanoyl-ACP + proton + Nicotinamide adenine dinucleotide phosphate - reduced <=> 8-methyl-3-hydroxy-decanoyl-ACP + Nicotinamide adenine dinucleotide phosphate in the cytosol. 8-methyl-3-oxo-decanoyl-ACPNADP+ oxidoreductase (EC 1.1.1.100), encoded by CGSSP14BS292_RS19960. MetaNetX MNXR27642.
- 8-methyl-3-hydroxy-decanoyl-ACP => 8-methyl-trans-dec-2-enoyl-ACP + Water in the cytosol. 8-methyl-3-hydroxy-decanoyl-ACP hydro-lyase (EC 4.2.1.59), no gene assigned. MetaNetX MNXR27643.
- 8-methyl-trans-dec-2-enoyl-ACP + proton + Nicotinamide adenine dinucleotide - reduced => 8-methyl-decanoyl-ACP + Nicotinamide adenine dinucleotide in the cytosol. 8-methyl-trans-dec-2-enoyl-ACPNAD+ oxidoreductase (A-specific) (EC 1.3.1.9), no gene assigned. MetaNetX MNXR27709.
- 8-methyl-decanoyl-ACP + proton + Malonyl-[acyl-carrier protein] => 10-methyl-3-oxo-dodecanoyl-ACP + acyl carrier protein + Carbon dioxide in the cytosol. 8-methyl-decanoyl-ACPmalonyl-[acyl-carrier-protein] C-acyltransferase (decarboxylating) (EC 2.3.1.41), encoded by CGSSP14BS292_RS19940 and CGSSP14BS292_RS19965. MetaNetX MNXR47557.
- 10-methyl-3-oxo-dodecanoyl-ACP + proton + Nicotinamide adenine dinucleotide phosphate - reduced <=> 10-methyl-3-hydroxy-dodecanoyl-ACP + Nicotinamide adenine dinucleotide phosphate in the cytosol. 10-methyl-3-oxo-dodecanoyl-ACPNADP+ oxidoreductase (EC 1.1.1.100), encoded by CGSSP14BS292_RS19960. MetaNetX MNXR27646.
- 10-methyl-3-hydroxy-dodecanoyl-ACP => 10-methyl-trans-dodec-2-enoyl-ACP + Water in the cytosol. 10-methyl-3-hydroxy-dodecanoyl-ACP hydro-lyase (EC 4.2.1.59), no gene assigned. MetaNetX MNXR27647.
- 10-methyl-trans-dodec-2-enoyl-ACP + proton + Nicotinamide adenine dinucleotide phosphate - reduced => 10-methyl-dodecanoyl-ACP + Nicotinamide adenine dinucleotide phosphate in the cytosol. 10mtddec2eACP[c][e]:nad[c]P+ oxidoreductase (A-specific) (EC 1.3.1.10), no gene assigned. MetaNetX MNXR27648.
- 10-methyl-dodecanoyl-ACP + proton + Malonyl-[acyl-carrier protein] => 12-methyl-3-oxo-tetra-decanoyl-ACP + acyl carrier protein + Carbon dioxide in the cytosol. 10-methyl-dodecanoyl-ACPmalonyl-[acyl-carrier-protein] C-acyltransferase (decarboxylating) (EC 2.3.1.41), encoded by CGSSP14BS292_RS19965 and CGSSP14BS292_RS19940. MetaNetX MNXR47558.
- 12-methyl-3-oxo-tetra-decanoyl-ACP + proton + Nicotinamide adenine dinucleotide phosphate - reduced <=> 12-methyl-3-hydroxy-tetra-decanoyl-ACP + Nicotinamide adenine dinucleotide phosphate in the cytosol. 12-methyl-3-oxo-tetra-decanoyl-ACPNADP+ oxidoreductase (EC 1.1.1.100), encoded by CGSSP14BS292_RS19960. MetaNetX MNXR27650.
- 12-methyl-3-hydroxy-tetra-decanoyl-ACP => 12-methyl-trans-tetra-dec-2-enoyl-ACP + Water in the cytosol. 12-methyl-3-hydroxy-tetra-decanoyl-ACP hydro-lyase (EC 4.2.1.59), no gene assigned. MetaNetX MNXR27651.
- 12-methyl-trans-tetra-dec-2-enoyl-ACP + proton + Nicotinamide adenine dinucleotide - reduced => 12-methyl-tetra-decanoyl-ACP + Nicotinamide adenine dinucleotide in the cytosol. 12-methyl-trans-tetra-dec-2-enoyl-ACPNAD+ oxidoreductase (A-specific) (EC 1.3.1.9), no gene assigned. MetaNetX MNXR27711.
- 12-methyl-tetra-decanoyl-ACP + proton + Malonyl-[acyl-carrier protein] => 14-methyl-3-oxo-hexa-decanoyl-ACP + acyl carrier protein + Carbon dioxide in the cytosol. 12-methyl-tetra-decanoyl-ACPmalonyl-[acyl-carrier-protein] C-acyltransferase (decarboxylating) (EC 2.3.1.41), encoded by CGSSP14BS292_RS19940 and CGSSP14BS292_RS19965. MetaNetX MNXR47559.
- 14-methyl-3-oxo-hexa-decanoyl-ACP + proton + Nicotinamide adenine dinucleotide phosphate - reduced <=> 14-methyl-3-hydroxy-hexa-decanoyl-ACP + Nicotinamide adenine dinucleotide phosphate in the cytosol. 14-methyl-3-oxo-hexa-decanoyl-ACPNADP+ oxidoreductase (EC 1.1.1.100), encoded by CGSSP14BS292_RS19960. MetaNetX MNXR27654.
- 14-methyl-3-hydroxy-hexa-decanoyl-ACP => 14-methyl-trans-hexa-dec-2-enoyl-ACP + Water in the cytosol. 14-methyl-3-hydroxy-hexa-decanoyl-ACP hydro-lyase (EC 4.2.1.59), no gene assigned. MetaNetX MNXR27655.
- 14-methyl-trans-hexa-dec-2-enoyl-ACP + proton + Nicotinamide adenine dinucleotide phosphate - reduced => 14-methyl-hexa-decanoyl-ACP + Nicotinamide adenine dinucleotide phosphate in the cytosol. 14mtpalm2eACP[c][e]:nad[c]P+ oxidoreductase (A-specific) (EC 1.3.1.10), no gene assigned. MetaNetX MNXR27656.
- 4-methyl-pentanoyl-ACP + proton + Malonyl-[acyl-carrier protein] => 6-methyl-3-oxo-heptanoyl-ACP + acyl carrier protein + Carbon dioxide in the cytosol. 4-methyl-pentanoyl-ACPmalonyl-[acyl-carrier-protein] C-acyltransferase (decarboxylating) (EC 2.3.1.41), encoded by CGSSP14BS292_RS19940 and CGSSP14BS292_RS19965. MetaNetX MNXR47569.
- 6-methyl-3-oxo-heptanoyl-ACP + proton + Nicotinamide adenine dinucleotide phosphate - reduced <=> 6-methyl-3-hydroxy-heptanoyl-ACP + Nicotinamide adenine dinucleotide phosphate in the cytosol. 6-methyl-3-oxo-heptanoyl-ACPNADP+ oxidoreductase (EC 1.1.1.100), encoded by CGSSP14BS292_RS19960. MetaNetX MNXR27688.
- 6-methyl-heptanoyl-ACP + proton + Malonyl-[acyl-carrier protein] => 8-methyl-3-oxo-nonanoyl-ACP + acyl carrier protein + Carbon dioxide in the cytosol. 6-methyl-heptanoyl-ACPmalonyl-[acyl-carrier-protein] C-acyltransferase (decarboxylating) (EC 2.3.1.41), encoded by CGSSP14BS292_RS19965 and CGSSP14BS292_RS19940. MetaNetX MNXR47570.
- 8-methyl-3-oxo-nonanoyl-ACP + proton + Nicotinamide adenine dinucleotide phosphate - reduced <=> 8-methyl-3-hydroxy-nonanoyl-ACP + Nicotinamide adenine dinucleotide phosphate in the cytosol. 8-methyl-3-oxo-nonanoyl-ACPNADP+ oxidoreductase (EC 1.1.1.100), encoded by CGSSP14BS292_RS19960. MetaNetX MNXR27692.
- 8-methyl-nonanoyl-ACP + proton + Malonyl-[acyl-carrier protein] => 10-methyl-3-oxo-undecanoyl-ACP + acyl carrier protein + Carbon dioxide in the cytosol. 8-methyl-nonanoyl-ACPmalonyl-[acyl-carrier-protein] C-acyltransferase (decarboxylating) (EC 2.3.1.41), encoded by CGSSP14BS292_RS19940 and CGSSP14BS292_RS19965. MetaNetX MNXR47571.
- 10-methyl-3-oxo-undecanoyl-ACP + proton + Nicotinamide adenine dinucleotide phosphate - reduced <=> 10-methyl-3-hydroxy-undecanoyl-ACP + Nicotinamide adenine dinucleotide phosphate in the cytosol. 10-methyl-3-oxo-undecanoyl-ACPNADP+ oxidoreductase (EC 1.1.1.100), encoded by CGSSP14BS292_RS19960. MetaNetX MNXR27696.
- Acetyl-ACP + proton + Malonyl-[acyl-carrier protein] => acyl carrier protein + Acetoacetyl-ACP + Carbon dioxide in the cytosol. beta-ketoacyl-ACP synthase (EC 2.3.1.41), encoded by CGSSP14BS292_RS19965 and CGSSP14BS292_RS19940. MetaNetX MNXR83172.
- Acetoacetyl-ACP + proton + Nicotinamide adenine dinucleotide phosphate - reduced <=> (3R)-3-Hydroxyacyl-[acyl-carrier protein] + Nicotinamide adenine dinucleotide phosphate in the cytosol. 3-oxoacyl-[acyl-carrier-protein] reductase (n-C4:0) (EC 1.1.1.100), encoded by CGSSP14BS292_RS19960. MetaNetX MNXR74285.
- (3R)-3-Hydroxyacyl-[acyl-carrier protein] => But-2-enoyl-[acyl-carrier protein] + Water in the cytosol. 3-hydroxyacyl-[acyl-carrier-protein] dehydratase (n-C4:0) (EC 4.2.1.59), no gene assigned. MetaNetX MNXR71008.
- But-2-enoyl-[acyl-carrier protein] + proton + Nicotinamide adenine dinucleotide - reduced => Butyryl-ACP (n-C4:0ACP) + Nicotinamide adenine dinucleotide in the cytosol. enoyl-[acyl-carrier-protein] reductase (NADH) (n-C4:0) (EC 1.3.1.9), no gene assigned.
- Butyryl-ACP (n-C4:0ACP) + proton + Malonyl-[acyl-carrier protein] => 3-Oxohexanoyl-[acyl-carrier protein] + acyl carrier protein + Carbon dioxide in the cytosol. 3-oxoacyl-[acyl-carrier-protein] synthase (n-C6:0) (EC 2.3.1.41), encoded by CGSSP14BS292_RS19940 and CGSSP14BS292_RS19965. MetaNetX MNXR81385.
- 3-Oxohexanoyl-[acyl-carrier protein] + proton + Nicotinamide adenine dinucleotide phosphate - reduced <=> (R)-3-Hydroxyhexanoyl-[acyl-carrier protein] + Nicotinamide adenine dinucleotide phosphate in the cytosol. 3-oxoacyl-[acyl-carrier-protein] reductase (n-C6:0) (EC 1.1.1.100), encoded by CGSSP14BS292_RS19960. MetaNetX MNXR68190.
- (R)-3-Hydroxyhexanoyl-[acyl-carrier protein] => Water + trans-Hex-2-enoyl-[acyl-carrier protein] in the cytosol. 3-hydroxyacyl-[acyl-carrier-protein] dehydratase (n-C6:0) (EC 4.2.1.59), no gene assigned. MetaNetX MNXR68177.
- proton + Nicotinamide adenine dinucleotide - reduced + trans-Hex-2-enoyl-[acyl-carrier protein] => Hexanoyl-ACP (n-C6:0ACP) + Nicotinamide adenine dinucleotide in the cytosol. enoyl-[acyl-carrier-protein] reductase (NADH) (n-C6:0) (EC 1.3.1.9), no gene assigned. MetaNetX MNXR68780.
- proton + Hexanoyl-ACP (n-C6:0ACP) + Malonyl-[acyl-carrier protein] => 3-Oxooctanoyl-[acyl-carrier protein] + acyl carrier protein + Carbon dioxide in the cytosol. 3-oxoacyl-[acyl-carrier-protein] synthase (n-C8:0) (EC 2.3.1.41), encoded by CGSSP14BS292_RS19940 and CGSSP14BS292_RS19965. MetaNetX MNXR81386.
- 3-Oxooctanoyl-[acyl-carrier protein] + proton + Nicotinamide adenine dinucleotide phosphate - reduced <=> (R)-3-Hydroxyoctanoyl-[acyl-carrier protein] + Nicotinamide adenine dinucleotide phosphate in the cytosol. 3-oxoacyl-[acyl-carrier-protein] reductase (n-C8:0) (EC 1.1.1.100), encoded by CGSSP14BS292_RS19960. MetaNetX MNXR68191.
- (R)-3-Hydroxyoctanoyl-[acyl-carrier protein] => Water + trans-Oct-2-enoyl-[acyl-carrier protein] in the cytosol. 3-hydroxyacyl-[acyl-carrier-protein] dehydratase (n-C8:0) (EC 4.2.1.59), no gene assigned. MetaNetX MNXR68178.
- proton + Nicotinamide adenine dinucleotide - reduced + trans-Oct-2-enoyl-[acyl-carrier protein] => Nicotinamide adenine dinucleotide + Octanoyl-ACP (n-C8:0ACP) in the cytosol. enoyl-[acyl-carrier-protein] reductase (NADH) (n-C8:0) (EC 1.3.1.9), no gene assigned. MetaNetX MNXR68782.
- proton + Malonyl-[acyl-carrier protein] + Octanoyl-ACP (n-C8:0ACP) => 3-Oxodecanoyl-[acyl-carrier protein] + acyl carrier protein + Carbon dioxide in the cytosol. 3-oxoacyl-[acyl-carrier-protein] synthase (n-C10:0) (EC 2.3.1.41), encoded by CGSSP14BS292_RS19965 and CGSSP14BS292_RS19940. MetaNetX MNXR81380.
- 3-Oxodecanoyl-[acyl-carrier protein] + proton + Nicotinamide adenine dinucleotide phosphate - reduced <=> (R)-3-Hydroxydecanoyl-[acyl-carrier protein] + Nicotinamide adenine dinucleotide phosphate in the cytosol. 3-oxoacyl-[acyl-carrier-protein] reductase (n-C10:0) (EC 1.1.1.100), encoded by CGSSP14BS292_RS19960. MetaNetX MNXR68183.
- (R)-3-Hydroxydecanoyl-[acyl-carrier protein] => Water + trans-Dec-2-enoyl-[acyl-carrier protein] in the cytosol. 3-hydroxyacyl-[acyl-carrier-protein] dehydratase (n-C10:0) (EC 4.2.1.59), no gene assigned. MetaNetX MNXR68167.
- proton + Nicotinamide adenine dinucleotide - reduced + trans-Dec-2-enoyl-[acyl-carrier protein] => Decanoyl-ACP (n-C10:0ACP) + Nicotinamide adenine dinucleotide in the cytosol. enoyl-[acyl-carrier-protein] reductase (NADH) (n-C10:0) (EC 1.3.1.9), no gene assigned. MetaNetX MNXR68768.
- Decanoyl-ACP (n-C10:0ACP) + proton + Malonyl-[acyl-carrier protein] => 3-Oxododecanoyl-[acyl-carrier protein] + acyl carrier protein + Carbon dioxide in the cytosol. 3-oxoacyl-[acyl-carrier-protein] synthase (n-C12:0) (EC 2.3.1.41), encoded by CGSSP14BS292_RS19940 and CGSSP14BS292_RS19965. MetaNetX MNXR81381.
- 3-Oxododecanoyl-[acyl-carrier protein] + proton + Nicotinamide adenine dinucleotide phosphate - reduced <=> (R)-3-Hydroxydodecanoyl-[acyl-carrier protein] + Nicotinamide adenine dinucleotide phosphate in the cytosol. 3-oxoacyl-[acyl-carrier-protein] reductase (n-C12:0) (EC 1.1.1.100), encoded by CGSSP14BS292_RS19960. MetaNetX MNXR68184.
- (R)-3-Hydroxydodecanoyl-[acyl-carrier protein] => Water + trans-Dodec-2-enoyl-[acyl-carrier protein] in the cytosol. 3-hydroxyacyl-[acyl-carrier-protein] dehydratase (n-C12:0) (EC 4.2.1.59), no gene assigned. MetaNetX MNXR68168.
- proton + Nicotinamide adenine dinucleotide - reduced + trans-Dodec-2-enoyl-[acyl-carrier protein] => Dodecanoyl-ACP (n-C12:0ACP) + Nicotinamide adenine dinucleotide in the cytosol. enoyl-[acyl-carrier-protein] reductase (NADH) (n-C12:0) (EC 1.3.1.9), no gene assigned. MetaNetX MNXR68770.
- Dodecanoyl-ACP (n-C12:0ACP) + proton + Malonyl-[acyl-carrier protein] => 3-Oxotetradecanoyl-[acyl-carrier protein] + acyl carrier protein + Carbon dioxide in the cytosol. 3-oxoacyl-[acyl-carrier-protein] synthase (n-C14:0) (EC 2.3.1.41), encoded by CGSSP14BS292_RS19940 and CGSSP14BS292_RS19965. MetaNetX MNXR81382.
- 3-Oxotetradecanoyl-[acyl-carrier protein] + proton + Nicotinamide adenine dinucleotide phosphate - reduced <=> (R)-3-Hydroxytetradecanoyl-[acyl-carrier protein] + Nicotinamide adenine dinucleotide phosphate in the cytosol. 3-oxoacyl-[acyl-carrier-protein] reductase (n-C14:0) (EC 1.1.1.100), encoded by CGSSP14BS292_RS19960. MetaNetX MNXR68185.
- (R)-3-Hydroxytetradecanoyl-[acyl-carrier protein] => Water + trans-Tetradec-2-enoyl-[acyl-carrier protein] in the cytosol. 3-hydroxyacyl-[acyl-carrier-protein] dehydratase (n-C14:0) (EC 4.2.1.59), no gene assigned. MetaNetX MNXR68170.
- proton + Nicotinamide adenine dinucleotide - reduced + trans-Tetradec-2-enoyl-[acyl-carrier protein] => Myristoyl-ACP (n-C14:0ACP) + Nicotinamide adenine dinucleotide in the cytosol. enoyl-[acyl-carrier-protein] reductase (NADH) (n-C14:0) (EC 1.3.1.9), no gene assigned. MetaNetX MNXR68773.
- proton + Malonyl-[acyl-carrier protein] + Myristoyl-ACP (n-C14:0ACP) => 3-Oxohexadecanoyl-[acyl-carrier protein] + acyl carrier protein + Carbon dioxide in the cytosol. 3-oxoacyl-[acyl-carrier-protein] synthase (n-C16:0) (EC 2.3.1.41), encoded by CGSSP14BS292_RS19965 and CGSSP14BS292_RS19940. MetaNetX MNXR81383.
- 3-Oxohexadecanoyl-[acyl-carrier protein] + proton + Nicotinamide adenine dinucleotide phosphate - reduced <=> R-3-hydroxypalmitoyl-[acyl-carrier protein] + Nicotinamide adenine dinucleotide phosphate in the cytosol. 3-oxoacyl-[acyl-carrier-protein] reductase (n-C16:0) (EC 1.1.1.100), encoded by CGSSP14BS292_RS19960. MetaNetX MNXR68186.
- R-3-hydroxypalmitoyl-[acyl-carrier protein] => Water + trans-Hexadec-2-enoyl-[acyl-carrier protein] in the cytosol. 3-hydroxyacyl-[acyl-carrier-protein] dehydratase (n-C16:0) (EC 4.2.1.59), no gene assigned. MetaNetX MNXR68172.
- proton + Nicotinamide adenine dinucleotide - reduced + trans-Hexadec-2-enoyl-[acyl-carrier protein] => Nicotinamide adenine dinucleotide + Palmitoyl-ACP (n-C16:0ACP) in the cytosol. enoyl-[acyl-carrier-protein] reductase (NADH) (n-C16:0) (EC 1.3.1.9), no gene assigned. MetaNetX MNXR74372.
- proton + Malonyl-[acyl-carrier protein] + Palmitoyl-ACP (n-C16:0ACP) => 3-Oxooctadecanoyl-[acyl-carrier protein] + acyl carrier protein + Carbon dioxide in the cytosol. 3-oxoacyl-[acyl-carrier-protein] synthase (n-C18:0) (EC 2.3.1.41), encoded by CGSSP14BS292_RS19940 and CGSSP14BS292_RS19965. MetaNetX MNXR79893.
- 3-Oxooctadecanoyl-[acyl-carrier protein] + proton + Nicotinamide adenine dinucleotide phosphate - reduced <=> (R)-3-Hydroxyoctadecanoyl-[acyl-carrier protein] + Nicotinamide adenine dinucleotide phosphate in the cytosol. 3-oxoacyl-[acyl-carrier-protein] reductase (n-C18:0) (EC 1.1.1.100), encoded by CGSSP14BS292_RS19960. MetaNetX MNXR27735.
- (R)-3-Hydroxyoctadecanoyl-[acyl-carrier protein] => Water + trans-octadec-2-enoyl-[acyl-carrier protein] in the cytosol. 3-hydroxyacyl-[acyl-carrier-protein] dehydratase (n-C18:0) (EC 4.2.1.59), no gene assigned. MetaNetX MNXR27736.
- proton + Nicotinamide adenine dinucleotide - reduced + trans-octadec-2-enoyl-[acyl-carrier protein] => Nicotinamide adenine dinucleotide + Octadecanoyl-ACP (n-C18:0ACP) in the cytosol. enoyl-[acyl-carrier-protein] reductase (NADH) (n-C18:0) (EC 1.3.1.9), no gene assigned. MetaNetX MNXR27738.

Genes: CGSSP14BS292_RS19960, CGSSP14BS292_RS19965, CGSSP14BS292_RS19940